P1_B3 (Mvgnu/glyclact): Fatty acid synthesis
Organism: an organism or community that the file does not name
4 reactions and 11 genes.
The model file names no subsystems; reactions are grouped by the subsystem or pathway that their identifiers have in BiGG, VMH, KEGG or MetaCyc, so a group may be only a fragment of its pathway.

reaction | equation | compartment | EC | gene rule | PMID
FASC141ACP: Fatty acid biosynthesis (n-C14:1) | Dodecanoyl-ACP (n-C12:0ACP) + 2 H+ + Malonyl-[acyl-carrier protein] + NADPH → Acyl carrier protein + CO2 + H2O + NADP+ + Cis-tetradec-7-enoyl-[acyl-carrier protein] (n-C14:1) | cytosol | - | (BBFJKGGH_00008 and BBFJKGGH_03279) or (BBFJKGGH_00674 and BBFJKGGH_03279) | -
KAS13: B-ketoacyl synthetase (octadecanoate) | Acetyl-CoA + 23 H+ + 8 Malonyl CoA + 16 NADPH → 8 CO2 + 9 CoA + 7 H2O + 16 NADP+ + Octadecanoate (n-C18:0) | cytosol | 2.3.1.41 | (BBFJKGGH_00067 and BBFJKGGH_00068 and BBFJKGGH_02726 and BBFJKGGH_03569 and BBFJKGGH_03570) or (BBFJKGGH_00068 and BBFJKGGH_01444 and BBFJKGGH_03569 and BBFJKGGH_03570 and BBFJKGGH_04421 and BBFJKGGH_04805) | -
KAS17: B-ketoacyl synthetase (n-C18:1) | Acetyl-CoA + 22 H+ + 8 Malonyl CoA + 15 NADPH → 8 CO2 + 9 CoA + 7 H2O + 15 NADP+ + Octadecenoate (n-C18:1) | cytosol | - | (BBFJKGGH_00067 and BBFJKGGH_00068 and BBFJKGGH_02726 and BBFJKGGH_03569 and BBFJKGGH_03570) or (BBFJKGGH_00068 and BBFJKGGH_01444 and BBFJKGGH_03569 and BBFJKGGH_03570 and BBFJKGGH_04421 and BBFJKGGH_04805) | -
KAS7: B-ketoacyl synthetase (n-C16:1) | Acetyl-CoA + 19 H+ + 7 Malonyl CoA + 13 NADPH → 7 CO2 + 8 CoA + 6 H2O + Hexadecenoate (n-C16:1) + 13 NADP+ | cytosol | - | (BBFJKGGH_00067 and BBFJKGGH_00068 and BBFJKGGH_02726 and BBFJKGGH_03569 and BBFJKGGH_03570) or (BBFJKGGH_00068 and BBFJKGGH_01444 and BBFJKGGH_03569 and BBFJKGGH_03570 and BBFJKGGH_04421 and BBFJKGGH_04805) | -

Genes: BBFJKGGH_00008, BBFJKGGH_03279, BBFJKGGH_00674, BBFJKGGH_00067, BBFJKGGH_00068, BBFJKGGH_02726, BBFJKGGH_03569, BBFJKGGH_03570, BBFJKGGH_01444, BBFJKGGH_04421, BBFJKGGH_04805